A KEGG organism pathway
Organism: Methanoregula boonei (Prokaryotes > Archaea > Methanobacteriota > Methanoregula)
Derived from the reference map by orthology, which does not show that the pathway is active here.

Reaction sequence 1
Step 1: Pyruvate => (S)-2-Acetolactate. (S)-2-Acetolactate + CO2 <=> 2 Pyruvate (R00226, EC 2.2.1.6). Catalysed by acetolactate synthase I/II/III large subunit: Mboo_1443; acetolactate synthase I/III small subunit: Mboo_1444.
Step 2: (S)-2-Acetolactate <=> 3-Hydroxy-3-methyl-2-oxobutanoic acid (R05071, EC 1.1.1.86). Catalysed by ketol-acid reductoisomerase: Mboo_0481.
Step 3: 3-Hydroxy-3-methyl-2-oxobutanoic acid => (R)-2,3-Dihydroxy-3-methylbutanoate. (R)-2,3-Dihydroxy-3-methylbutanoate + NADP+ <=> 3-Hydroxy-3-methyl-2-oxobutanoic acid + NADPH + H+ (R04440, EC 1.1.1.86). Catalysed by ketol-acid reductoisomerase: Mboo_0481.
* Alternative to steps 2-3: (S)-2-Acetolactate => (R)-2,3-Dihydroxy-3-methylbutanoate. (R)-2,3-Dihydroxy-3-methylbutanoate + NADP+ <=> (S)-2-Acetolactate + NADPH + H+ (R04439, EC 1.1.1.86). Catalysed by ketol-acid reductoisomerase: Mboo_0481.
Step 4: (R)-2,3-Dihydroxy-3-methylbutanoate => 3-Methyl-2-oxobutanoic acid. (R)-2,3-Dihydroxy-3-methylbutanoate <=> 3-Methyl-2-oxobutanoic acid + H2O (R04441, EC 4.2.1.9). Catalysed by dihydroxy-acid dehydratase: Mboo_1203.
Step 5: 3-Methyl-2-oxobutanoic acid <=> L-Valine. L-Valine + 2-Oxoglutarate <=> 3-Methyl-2-oxobutanoic acid + L-Glutamate (R01214, EC 2.6.1.42). Catalysed by branched-chain amino acid aminotransferase: Mboo_1421.
Step 6: New starting compound: 2-Oxobutanoate => (S)-2-Aceto-2-hydroxybutanoate. Pyruvate + 2-Oxobutanoate <=> (S)-2-Aceto-2-hydroxybutanoate + CO2 (R08648, EC 2.2.1.6). Catalysed by acetolactate synthase I/II/III large subunit: Mboo_1443; acetolactate synthase I/III small subunit: Mboo_1444.
Step 7: (S)-2-Aceto-2-hydroxybutanoate <=> (R)-3-Hydroxy-3-methyl-2-oxopentanoate (R05069, EC 1.1.1.86). Catalysed by ketol-acid reductoisomerase: Mboo_0481.
Step 8: (R)-3-Hydroxy-3-methyl-2-oxopentanoate => (R)-2,3-Dihydroxy-3-methylpentanoate. (R)-2,3-Dihydroxy-3-methylpentanoate + NADP+ <=> (R)-3-Hydroxy-3-methyl-2-oxopentanoate + NADPH + H+ (R05068, EC 1.1.1.86). Catalysed by ketol-acid reductoisomerase: Mboo_0481.
Step 9: (R)-2,3-Dihydroxy-3-methylpentanoate => (S)-3-Methyl-2-oxopentanoic acid. (R)-2,3-Dihydroxy-3-methylpentanoate <=> (S)-3-Methyl-2-oxopentanoic acid + H2O (R05070, EC 4.2.1.9). Catalysed by dihydroxy-acid dehydratase: Mboo_1203.
Step 10: (S)-3-Methyl-2-oxopentanoic acid <=> L-Isoleucine. L-Isoleucine + 2-Oxoglutarate <=> (S)-3-Methyl-2-oxopentanoic acid + L-Glutamate (R02199, EC 2.6.1.42). Catalysed by branched-chain amino acid aminotransferase: Mboo_1421.

Reaction sequence 2
Step 1: L-Aspartate => 4-Phospho-L-aspartate. ATP + L-Aspartate <=> ADP + 4-Phospho-L-aspartate (R00480, EC 2.7.2.4). Catalysed by aspartate kinase: Mboo_0087.
Step 2: 4-Phospho-L-aspartate => L-Aspartate 4-semialdehyde. L-Aspartate 4-semialdehyde + Orthophosphate + NADP+ <=> 4-Phospho-L-aspartate + NADPH + H+ (R02291, EC 1.2.1.11). Catalysed by aspartate-semialdehyde dehydrogenase: Mboo_1399.
Step 3: L-Aspartate 4-semialdehyde => (2S,4S)-4-Hydroxy-2,3,4,5-tetrahydrodipicolinate. L-Aspartate 4-semialdehyde + Pyruvate <=> (2S,4S)-4-Hydroxy-2,3,4,5-tetrahydrodipicolinate + H2O (R10147, EC 4.3.3.7). Catalysed by 4-hydroxy-tetrahydrodipicolinate synthase: Mboo_1396.
Step 4: (2S,4S)-4-Hydroxy-2,3,4,5-tetrahydrodipicolinate => 2,3,4,5-Tetrahydrodipicolinate. 2,3,4,5-Tetrahydrodipicolinate + NAD+ + H2O <=> (2S,4S)-4-Hydroxy-2,3,4,5-tetrahydrodipicolinate + NADH + H+ (R04198, EC 1.17.1.8). Catalysed by 4-hydroxy-tetrahydrodipicolinate reductase: Mboo_1397. Alternatively: 2,3,4,5-Tetrahydrodipicolinate + NADP+ + H2O <=> (2S,4S)-4-Hydroxy-2,3,4,5-tetrahydrodipicolinate + NADPH + H+ (R04199, EC 1.17.1.8). Catalysed by 4-hydroxy-tetrahydrodipicolinate reductase: Mboo_1397.
Step 5: 2,3,4,5-Tetrahydrodipicolinate => LL-2,6-Diaminoheptanedioate. LL-2,6-Diaminoheptanedioate + 2-Oxoglutarate <=> 2,3,4,5-Tetrahydrodipicolinate + L-Glutamate + H2O (R07613, EC 2.6.1.83). Catalysed by LL-diaminopimelate aminotransferase: Mboo_2096.
Step 6: LL-2,6-Diaminoheptanedioate <=> meso-2,6-Diaminoheptanedioate (R02735, EC 5.1.1.7). Catalysed by diaminopimelate epimerase: Mboo_2431.
Step 7: meso-2,6-Diaminoheptanedioate => L-Lysine. meso-2,6-Diaminoheptanedioate <=> L-Lysine + CO2 (R00451, EC 4.1.1.20). Catalysed by diaminopimelate decarboxylase: Mboo_2097.

Reaction sequence 3
Step 1: 5-Phospho-alpha-D-ribose 1-diphosphate => 1-(5-Phospho-D-ribosyl)-ATP. 1-(5-Phospho-D-ribosyl)-ATP + Diphosphate <=> ATP + 5-Phospho-alpha-D-ribose 1-diphosphate (R01071, EC 2.4.2.17). Catalysed by ATP phosphoribosyltransferase: Mboo_0134, Mboo_1065.
Step 2: 1-(5-Phospho-D-ribosyl)-ATP => Phosphoribosyl-AMP. 1-(5-Phospho-D-ribosyl)-ATP + H2O <=> Phosphoribosyl-AMP + Diphosphate (R04035, EC 3.6.1.31). Catalysed by phosphoribosyl-ATP pyrophosphohydrolase: Mboo_2072.
Step 3: Phosphoribosyl-AMP => 5-(5-Phospho-D-ribosylaminoformimino)-1-(5-phosphoribosyl)-imidazole-4-carboxamide. Phosphoribosyl-AMP + H2O <=> 5-(5-Phospho-D-ribosylaminoformimino)-1-(5-phosphoribosyl)-imidazole-4-carboxamide (R04037, EC 3.5.4.19). Catalysed by phosphoribosyl-AMP cyclohydrolase: Mboo_1916.
Step 4: 5-(5-Phospho-D-ribosylaminoformimino)-1-(5-phosphoribosyl)-imidazole-4-carboxamide <=> N-(5'-Phospho-D-1'-ribulosylformimino)-5-amino-1-(5''-phospho-D-ribosyl)-4-imidazolecarboxamide (R04640, EC 5.3.1.16). Catalysed by phosphoribosylformimino-5-aminoimidazole carboxamide ribotide isomerase: Mboo_1066, Mboo_1718.
Step 5: N-(5'-Phospho-D-1'-ribulosylformimino)-5-amino-1-(5''-phospho-D-ribosyl)-4-imidazolecarboxamide => D-erythro-1-(Imidazol-4-yl)glycerol 3-phosphate. N-(5'-Phospho-D-1'-ribulosylformimino)-5-amino-1-(5''-phospho-D-ribosyl)-4-imidazolecarboxamide + L-Glutamine <=> D-erythro-1-(Imidazol-4-yl)glycerol 3-phosphate + 1-(5'-Phosphoribosyl)-5-amino-4-imidazolecarboxamide + L-Glutamate (R04558, EC 4.3.2.10). Catalysed by imidazole glycerol-phosphate synthase subunit HisF: Mboo_0659; imidazole glycerol-phosphate synthase subunit HisH: Mboo_1264.
Step 6: D-erythro-1-(Imidazol-4-yl)glycerol 3-phosphate => 3-(Imidazol-4-yl)-2-oxopropyl phosphate. D-erythro-1-(Imidazol-4-yl)glycerol 3-phosphate <=> 3-(Imidazol-4-yl)-2-oxopropyl phosphate + H2O (R03457, EC 4.2.1.19). Catalysed by imidazoleglycerol-phosphate dehydratase / histidinol-phosphatase: Mboo_1067.
Step 7: 3-(Imidazol-4-yl)-2-oxopropyl phosphate => L-Histidinol phosphate. L-Histidinol phosphate + 2-Oxoglutarate <=> 3-(Imidazol-4-yl)-2-oxopropyl phosphate + L-Glutamate (R03243, EC 2.6.1.9). Catalysed by histidinol-phosphate aminotransferase: Mboo_2137.
Step 8: L-Histidinol phosphate => L-Histidinol. L-Histidinol phosphate + H2O <=> L-Histidinol + Orthophosphate (R03013, EC 3.1.3.15). Catalysed by imidazoleglycerol-phosphate dehydratase / histidinol-phosphatase: Mboo_1067.
Step 9: L-Histidinol => L-Histidinal. L-Histidinol + NAD+ <=> L-Histidinal + NADH + H+ (R03012, EC 1.1.1.23). Catalysed by histidinol dehydrogenase: Mboo_2149.
Step 10: L-Histidinal => L-Histidine. L-Histidinal + H2O + NAD+ <=> L-Histidine + NADH + H+ (R01163, EC 1.1.1.23). Catalysed by histidinol dehydrogenase: Mboo_2149.

Reaction sequence 4
Step 1: Chorismate => Anthranilate. Chorismate + Ammonia <=> Anthranilate + Pyruvate + H2O (R00985, EC 4.1.3.27). Catalysed by anthranilate synthase component I: Mboo_0228; anthranilate synthase component II: Mboo_0227. Alternatively: Chorismate + L-Glutamine <=> Anthranilate + Pyruvate + L-Glutamate (R00986, EC 4.1.3.27). Catalysed by anthranilate synthase component I: Mboo_0228; anthranilate synthase component II: Mboo_0227.
Step 2: Anthranilate => N-(5-Phospho-D-ribosyl)anthranilate. N-(5-Phospho-D-ribosyl)anthranilate + Diphosphate <=> Anthranilate + 5-Phospho-alpha-D-ribose 1-diphosphate (R01073, EC 2.4.2.18). Catalysed by anthranilate phosphoribosyltransferase: Mboo_0226.
Step 3: N-(5-Phospho-D-ribosyl)anthranilate <=> 1-(2-Carboxyphenylamino)-1-deoxy-D-ribulose 5-phosphate (R03509, EC 5.3.1.24). Catalysed by phosphoribosylanthranilate isomerase: Mboo_0224.
Step 4: 1-(2-Carboxyphenylamino)-1-deoxy-D-ribulose 5-phosphate => Indoleglycerol phosphate. 1-(2-Carboxyphenylamino)-1-deoxy-D-ribulose 5-phosphate <=> Indoleglycerol phosphate + CO2 + H2O (R03508, EC 4.1.1.48). Catalysed by indole-3-glycerol phosphate synthase: Mboo_0225.
Step 5: Indoleglycerol phosphate => L-Tryptophan. L-Serine + Indoleglycerol phosphate <=> L-Tryptophan + D-Glyceraldehyde 3-phosphate + H2O (R02722, EC 4.2.1.20). Catalysed by tryptophan synthase alpha chain: Mboo_0222; tryptophan synthase beta chain: Mboo_0223; tryptophan synthase beta chain: Mboo_0063.

Reaction sequence 5
Step 1: L-Glutamate => N-Acetyl-L-glutamate. Acetyl-CoA + L-Glutamate <=> CoA + N-Acetyl-L-glutamate (R00259, EC 2.3.1.1). Catalysed by glutamate N-acetyltransferase / amino-acid N-acetyltransferase: Mboo_0070.
Step 2: N-Acetyl-L-glutamate => N-Acetyl-L-glutamate 5-phosphate. ATP + N-Acetyl-L-glutamate <=> ADP + N-Acetyl-L-glutamate 5-phosphate (R02649, EC 2.7.2.8). Catalysed by acetylglutamate kinase: Mboo_0071.
Step 3: N-Acetyl-L-glutamate 5-phosphate => N-Acetyl-L-glutamate 5-semialdehyde. N-Acetyl-L-glutamate 5-semialdehyde + Orthophosphate + NADP+ <=> N-Acetyl-L-glutamate 5-phosphate + NADPH + H+ (R03443, EC 1.2.1.38). Catalysed by N-acetyl-gamma-glutamyl-phosphate reductase: Mboo_0068.
Step 4: N-Acetyl-L-glutamate 5-semialdehyde => N-Acetylornithine. N-Acetylornithine + 2-Oxoglutarate <=> N-Acetyl-L-glutamate 5-semialdehyde + L-Glutamate (R02283, EC 2.6.1.11). Catalysed by acetylornithine/N-succinyldiaminopimelate aminotransferase: Mboo_2138.
Step 5: N-Acetylornithine => L-Ornithine. N-Acetylornithine + L-Glutamate <=> L-Ornithine + N-Acetyl-L-glutamate (R02282, EC 2.3.1.35). Catalysed by glutamate N-acetyltransferase / amino-acid N-acetyltransferase: Mboo_0070.

Reaction sequence 6
Step 1: D-Ribulose 5-phosphate + Formaldehyde <=> D-arabino-Hex-3-ulose 6-phosphate (R05338, EC 4.1.2.43). Catalysed by bifunctional enzyme Fae/Hps: Mboo_0772; 3-hexulose-6-phosphate synthase / 6-phospho-3-hexuloisomerase: Mboo_0707.
Step 2: D-arabino-Hex-3-ulose 6-phosphate <=> D-Fructose 6-phosphate (R05339, EC 5.3.1.27). Catalysed by 6-phospho-3-hexuloisomerase: Mboo_1199; 3-hexulose-6-phosphate synthase / 6-phospho-3-hexuloisomerase: Mboo_0707.
Step 3: D-Fructose 6-phosphate <=> D-Fructose 1,6-bisphosphate. ATP + D-Fructose 6-phosphate <=> ADP + D-Fructose 1,6-bisphosphate (R00756, EC 2.7.1.11). Catalysed by ATP-dependent phosphofructokinase / diphosphate-dependent phosphofructokinase: Mboo_1941.
Step 4: D-Fructose 1,6-bisphosphate <=> D-Glyceraldehyde 3-phosphate. D-Fructose 1,6-bisphosphate <=> Glycerone phosphate + D-Glyceraldehyde 3-phosphate (R01068, EC 4.1.2.13). Catalysed by fructose 1,6-bisphosphate aldolase/phosphatase: Mboo_1612; fructose-bisphosphate aldolase, class II: Mboo_1611; fructose-bisphosphate aldolase / 2-amino-3,7-dideoxy-D-threo-hept-6-ulosonate synthase: Mboo_1557, Mboo_1558.

Reaction sequence 7
Step 1: Pyruvate => (R)-2-Methylmalate. Acetyl-CoA + Pyruvate + H2O <=> (R)-2-Methylmalate + CoA (R07399, EC 2.3.3.21). Catalysed by (R)-citramalate synthase: Mboo_1442.
Step 2: (R)-2-Methylmalate => 2-Methylmaleate. (R)-2-Methylmalate <=> 2-Methylmaleate + H2O (R03896, EC 4.2.1.35). Catalysed by 3-isopropylmalate/(R)-2-methylmalate dehydratase large subunit: Mboo_2075; 3-isopropylmalate/(R)-2-methylmalate dehydratase small subunit: Mboo_2076.
Step 3: 2-Methylmaleate => D-erythro-3-Methylmalate. 2-Methylmaleate + H2O <=> D-erythro-3-Methylmalate (R03898, EC 4.2.1.35). Catalysed by 3-isopropylmalate/(R)-2-methylmalate dehydratase large subunit: Mboo_2075; 3-isopropylmalate/(R)-2-methylmalate dehydratase small subunit: Mboo_2076.
Step 4: D-erythro-3-Methylmalate => 2-Oxobutanoate. 2-Oxobutanoate + CO2 + NADH + H+ <=> D-erythro-3-Methylmalate + NAD+ (R00994, EC 1.1.1.85). Catalysed by 3-isopropylmalate dehydrogenase: Mboo_2077.

Reaction sequence 8
Step 1: Carbamoyl phosphate + L-Ornithine => L-Citrulline. Carbamoyl phosphate + L-Ornithine <=> Orthophosphate + L-Citrulline (R01398, EC 2.1.3.3). Catalysed by ornithine carbamoyltransferase: Mboo_0839.
Step 2: L-Citrulline + L-Aspartate => N-(L-Arginino)succinate. ATP + L-Citrulline + L-Aspartate <=> AMP + Diphosphate + N-(L-Arginino)succinate (R01954, EC 6.3.4.5). Catalysed by argininosuccinate synthase: Mboo_0836.
Step 3: N-(L-Arginino)succinate => L-Arginine + Fumarate. N-(L-Arginino)succinate <=> Fumarate + L-Arginine (R01086, EC 4.3.2.1). Catalysed by argininosuccinate lyase: Mboo_0739.

Reaction sequence 9
Step 1: L-Serine => O-Acetyl-L-serine. L-Serine + Acetyl-CoA <=> O-Acetyl-L-serine + CoA (R00586, EC 2.3.1.30). Catalysed by serine O-acetyltransferase: Mboo_1982.
Step 2: O-Acetyl-L-serine + Hydrogen sulfide => L-Cysteine. O-Acetyl-L-serine + Hydrogen sulfide <=> L-Cysteine + Acetate (R00897, EC 2.5.1.47). Catalysed by cysteine synthase: Mboo_0420, Mboo_1983.

Reaction sequence 10
Step 1: L-Serine + L-Homocysteine => L-Cystathionine. L-Serine + L-Homocysteine <=> L-Cystathionine + H2O (R01290, EC 4.2.1.22). Catalysed by cystathionine beta-synthase: Mboo_1990.
Step 2: L-Cystathionine => L-Cysteine. L-Cystathionine + H2O <=> L-Cysteine + Ammonia + 2-Oxobutanoate (R01001, EC 4.4.1.1). Catalysed by cystathionine gamma-lyase: Mboo_1991.

Reaction sequence 11 (genes listed for only part of it)
Step 1: L-Aspartate => 4-Phospho-L-aspartate. Reaction R00480 (Mboo_0087), as in step 1 of reaction sequence 2.
Step 2: 4-Phospho-L-aspartate => L-Aspartate 4-semialdehyde. Reaction R02291 (Mboo_1399), as in step 2 of reaction sequence 2.
Step 3: L-Aspartate 4-semialdehyde => (2S,4S)-4-Hydroxy-2,3,4,5-tetrahydrodipicolinate. Reaction R10147 (Mboo_1396), as in step 3 of reaction sequence 2.
Step 4: (2S,4S)-4-Hydroxy-2,3,4,5-tetrahydrodipicolinate => 2,3,4,5-Tetrahydrodipicolinate. Reaction R04198 (Mboo_1397), as in step 4 of reaction sequence 2. Alternatively: Reaction R04199 (Mboo_1397), as in step 4 of reaction sequence 2.
Step 5: 2,3,4,5-Tetrahydrodipicolinate => N-Succinyl-2-L-amino-6-oxoheptanedioate. Reaction R04365. No gene is listed for this step.
Step 6: N-Succinyl-2-L-amino-6-oxoheptanedioate => N-Succinyl-LL-2,6-diaminoheptanedioate. N-Succinyl-LL-2,6-diaminoheptanedioate + 2-Oxoglutarate <=> N-Succinyl-2-L-amino-6-oxoheptanedioate + L-Glutamate (R04475, EC 2.6.1.17). Catalysed by acetylornithine/N-succinyldiaminopimelate aminotransferase: Mboo_2138.
Step 7: N-Succinyl-LL-2,6-diaminoheptanedioate => LL-2,6-Diaminoheptanedioate. N-Succinyl-LL-2,6-diaminoheptanedioate + H2O <=> Succinate + LL-2,6-Diaminoheptanedioate (R02734, EC 3.5.1.18). Catalysed by succinyl-diaminopimelate desuccinylase: Mboo_1388.
Step 8: LL-2,6-Diaminoheptanedioate => meso-2,6-Diaminoheptanedioate. Reaction R02735 (Mboo_2431), as in step 6 of reaction sequence 2.
Step 9: meso-2,6-Diaminoheptanedioate => L-Lysine. Reaction R00451 (Mboo_2097), as in step 7 of reaction sequence 2.

Reaction sequence 12 (genes listed for only part of it)
Step 1: Glycerone phosphate <=> D-Glyceraldehyde 3-phosphate. D-Glyceraldehyde 3-phosphate <=> Glycerone phosphate (R01015, EC 5.3.1.1). Catalysed by triosephosphate isomerase (TIM): Mboo_1573.
Step 2: D-Glyceraldehyde 3-phosphate <=> 3-Phospho-D-glyceroyl phosphate. D-Glyceraldehyde 3-phosphate + Orthophosphate + NAD+ <=> 3-Phospho-D-glyceroyl phosphate + NADH + H+ (R01061, EC 1.2.1.12, 1.2.1.59). Catalysed by glyceraldehyde 3-phosphate dehydrogenase (phosphorylating): Mboo_1283; glyceraldehyde-3-phosphate dehydrogenase (NAD(P)+) (phosphorylating): Mboo_2454. Alternatively: D-Glyceraldehyde 3-phosphate + Orthophosphate + NADP+ <=> 3-Phospho-D-glyceroyl phosphate + NADPH + H+ (R01063, EC 1.2.1.59). Catalysed by glyceraldehyde-3-phosphate dehydrogenase (NAD(P)+) (phosphorylating): Mboo_2454.
Step 3: 3-Phospho-D-glyceroyl phosphate <=> 3-Phospho-D-glycerate. ATP + 3-Phospho-D-glycerate <=> ADP + 3-Phospho-D-glyceroyl phosphate (R01512, EC 2.7.2.3). Catalysed by phosphoglycerate kinase: Mboo_1540, Mboo_2342.
Step 4: 3-Phospho-D-glycerate <=> 2-Phospho-D-glycerate. 2-Phospho-D-glycerate <=> 3-Phospho-D-glycerate (R01518, EC 5.4.2.11, 5.4.2.12). Catalysed by 2,3-bisphosphoglycerate-dependent phosphoglycerate mutase: Mboo_1450; 2,3-bisphosphoglycerate-independent phosphoglycerate mutase: Mboo_0678.
Step 5: 2-Phospho-D-glycerate <=> Phosphoenolpyruvate. 2-Phospho-D-glycerate <=> Phosphoenolpyruvate + H2O (R00658, EC 4.2.1.11). Catalysed by enolase 1/2/3: Mboo_2216.
Step 6: Phosphoenolpyruvate => Pyruvate. Reaction R00200. No gene is listed for this step.

Reaction sequence 13 (genes listed for only part of it)
Step 1: L-Aspartate => 4-Phospho-L-aspartate. Reaction R00480 (Mboo_0087), as in step 1 of reaction sequence 2.
Step 2: 4-Phospho-L-aspartate => L-Aspartate 4-semialdehyde. Reaction R02291 (Mboo_1399), as in step 2 of reaction sequence 2.
Step 3: L-Aspartate 4-semialdehyde => L-Homoserine. L-Homoserine + NAD+ <=> L-Aspartate 4-semialdehyde + NADH + H+ (R01773, EC 1.1.1.3). Catalysed by homoserine dehydrogenase: Mboo_1354. Alternatively: L-Homoserine + NADP+ <=> L-Aspartate 4-semialdehyde + NADPH + H+ (R01775, EC 1.1.1.3). Catalysed by homoserine dehydrogenase: Mboo_1354.
Step 4: L-Homoserine => O-Succinyl-L-homoserine. Succinyl-CoA + L-Homoserine <=> CoA + O-Succinyl-L-homoserine (R01777, EC 2.3.1.46). Catalysed by homoserine O-acetyltransferase/O-succinyltransferase: Mboo_2043.
Step 5: O-Succinyl-L-homoserine => L-Cystathionine. Reaction R03260. No gene is listed for this step.
Step 6: From the product of step 3: L-Homoserine => O-Phospho-L-homoserine. Reaction R01771. No gene is listed for this step.
Step 7: O-Phospho-L-homoserine => L-Cystathionine. Reaction R13363. No gene is listed for this step.
Step 8: L-Cystathionine => L-Homocysteine. Reaction R01286. No gene is listed for this step.
Step 9: L-Homocysteine => L-Methionine. 5-Methyltetrahydropteroyltri-L-glutamate + L-Homocysteine <=> Tetrahydropteroyltri-L-glutamate + L-Methionine (R04405, EC 2.1.1.14). Catalysed by 5-methyltetrahydropteroyltriglutamate--homocysteine methyltransferase: Mboo_0104.

Reaction sequence 14 (genes listed for only part of it)
Step 1: Phosphoenolpyruvate + D-Erythrose 4-phosphate => 2-Dehydro-3-deoxy-D-arabino-heptonate 7-phosphate. Reaction R01826. No gene is listed for this step.
Step 2: 2-Dehydro-3-deoxy-D-arabino-heptonate 7-phosphate => 3-Dehydroquinate. Reaction R03083. No gene is listed for this step.
Step 3: 3-Dehydroquinate => 3-Dehydroshikimate. 3-Dehydroquinate <=> 3-Dehydroshikimate + H2O (R03084, EC 4.2.1.10). Catalysed by 3-dehydroquinate dehydratase I: Mboo_1570.
Step 4: 3-Dehydroshikimate => Shikimate. Reaction R02413. No gene is listed for this step.
Step 5: Shikimate => Shikimate 3-phosphate. ATP + Shikimate <=> ADP + Shikimate 3-phosphate (R02412, EC 2.7.1.71). Catalysed by shikimate kinase: Mboo_1256.
Step 6: Shikimate 3-phosphate => 5-O-(1-Carboxyvinyl)-3-phosphoshikimate. Phosphoenolpyruvate + Shikimate 3-phosphate <=> Orthophosphate + 5-O-(1-Carboxyvinyl)-3-phosphoshikimate (R03460, EC 2.5.1.19). Catalysed by 3-phosphoshikimate 1-carboxyvinyltransferase: Mboo_1562.
Step 7: 5-O-(1-Carboxyvinyl)-3-phosphoshikimate => Chorismate. 5-O-(1-Carboxyvinyl)-3-phosphoshikimate <=> Chorismate + Orthophosphate (R01714, EC 4.2.3.5). Catalysed by chorismate synthase: Mboo_1564.

Reaction sequence 15
Step 1: Chorismate <=> Prephenate (R01715, EC 5.4.99.5). Catalysed by chorismate mutase: Mboo_0074.
Step 2: Prephenate => Phenylpyruvate. Prephenate <=> Phenylpyruvate + H2O + CO2 (R01373, EC 4.2.1.51). Catalysed by prephenate dehydratase: Mboo_1561.
Step 3: Phenylpyruvate => L-Phenylalanine. L-Phenylalanine + 2-Oxoglutarate <=> Phenylpyruvate + L-Glutamate (R00694, EC 2.6.1.1, 2.6.1.9). Catalysed by aspartate aminotransferase: Mboo_0056, Mboo_1200; histidinol-phosphate aminotransferase: Mboo_2137.

Reaction sequence 16
Step 1: Chorismate => Prephenate. Reaction R01715 (Mboo_0074), as in step 1 of reaction sequence 15.
Step 2: Prephenate => 3-(4-Hydroxyphenyl)pyruvate. Prephenate + NAD+ <=> 3-(4-Hydroxyphenyl)pyruvate + CO2 + NADH + H+ (R01728, EC 1.3.1.12). Catalysed by prephenate dehydrogenase: Mboo_1560.
Step 3: 3-(4-Hydroxyphenyl)pyruvate => L-Tyrosine. L-Tyrosine + 2-Oxoglutarate <=> 3-(4-Hydroxyphenyl)pyruvate + L-Glutamate (R00734, EC 2.6.1.1, 2.6.1.9). Catalysed by aspartate aminotransferase: Mboo_0056, Mboo_1200; histidinol-phosphate aminotransferase: Mboo_2137.

Further reactions
* L-Methionine => S-Adenosyl-L-methionine. Orthophosphate + Diphosphate + S-Adenosyl-L-methionine <=> ATP + L-Methionine + H2O (R00177, EC 2.5.1.6). Catalysed by S-adenosylmethionine synthetase: Mboo_1064.
* 2-Oxoglutarate + Acetyl-CoA => (R)-2-Hydroxybutane-1,2,4-tricarboxylate. Acetyl-CoA + H2O + 2-Oxoglutarate <=> (R)-2-Hydroxybutane-1,2,4-tricarboxylate + CoA (R00271, EC 2.3.3.14). Catalysed by methanogen homocitrate synthase: Mboo_0598.
* (R)-2-Hydroxybutane-1,2,4-tricarboxylate => (Z)-But-1-ene-1,2,4-tricarboxylate. (R)-2-Hydroxybutane-1,2,4-tricarboxylate <=> (Z)-But-1-ene-1,2,4-tricarboxylate + H2O (R03444, EC 4.2.1.114). Catalysed by methanogen homoaconitase large subunit: Mboo_0599; methanogen homoaconitase small subunit: Mboo_0600.
* (Z)-But-1-ene-1,2,4-tricarboxylate => Homoisocitrate. Homoisocitrate <=> (Z)-But-1-ene-1,2,4-tricarboxylate + H2O (R04371, EC 4.2.1.114). Catalysed by methanogen homoaconitase large subunit: Mboo_0599; methanogen homoaconitase small subunit: Mboo_0600.
* (R)-2-Hydroxybutane-1,2,4-tricarboxylate <=> Homoisocitrate (R09720, EC 4.2.1.114). Catalysed by methanogen homoaconitase large subunit: Mboo_0599; methanogen homoaconitase small subunit: Mboo_0600.
* Homoisocitrate => 2-Oxoadipate. Homoisocitrate + NAD+ <=> 2-Oxoadipate + CO2 + NADH + H+ (R01934, EC 1.1.1.87). Catalysed by methanogen homoisocitrate dehydrogenase: Mboo_0602.
* D-Ribulose 5-phosphate <=> D-Ribose 5-phosphate. D-Ribose 5-phosphate <=> D-Ribulose 5-phosphate (R01056, EC 5.3.1.6). Catalysed by ribose 5-phosphate isomerase A: Mboo_0918.
* O-Phospho-L-homoserine => L-Threonine. O-Phospho-L-homoserine + H2O <=> L-Threonine + Orthophosphate (R01466, EC 4.2.3.1). Catalysed by threonine synthase: Mboo_0683.
* 3-Phospho-D-glycerate <=> 3-Phosphonooxypyruvate. 3-Phospho-D-glycerate + NAD+ <=> 3-Phosphonooxypyruvate + NADH + H+ (R01513, EC 1.1.1.95). Catalysed by D-3-phosphoglycerate dehydrogenase / 2-oxoglutarate reductase: Mboo_2164.
* L-Arogenate => L-Phenylalanine. L-Arogenate <=> L-Phenylalanine + H2O + CO2 (R00691, EC 4.2.1.51). Catalysed by prephenate dehydratase: Mboo_1561.
* D-Ribose 5-phosphate => 5-Phospho-alpha-D-ribose 1-diphosphate. ATP + D-Ribose 5-phosphate <=> AMP + 5-Phospho-alpha-D-ribose 1-diphosphate (R01049, EC 2.7.6.1). Catalysed by ribose-phosphate pyrophosphokinase: Mboo_2392.
* Pyruvate => Oxaloacetate. ATP + Pyruvate + HCO3- <=> ADP + Orthophosphate + Oxaloacetate (R00344, EC 6.4.1.1). Catalysed by pyruvate carboxylase subunit A: Mboo_1783; pyruvate carboxylase subunit B: Mboo_1784.
* 3-Methyl-2-oxobutanoic acid => alpha-Isopropylmalate. alpha-Isopropylmalate + CoA <=> Acetyl-CoA + 3-Methyl-2-oxobutanoic acid + H2O (R01213, EC 2.3.3.13). Catalysed by 2-isopropylmalate synthase: Mboo_1815.
* alpha-Isopropylmalate => (2R,3S)-3-Isopropylmalate. (2R,3S)-3-Isopropylmalate <=> alpha-Isopropylmalate (R10170, EC 4.2.1.33). Catalysed by 3-isopropylmalate/(R)-2-methylmalate dehydratase large subunit: Mboo_2075; 3-isopropylmalate/(R)-2-methylmalate dehydratase small subunit: Mboo_2076.
* (2R,3S)-3-Isopropylmalate => 4-Methyl-2-oxopentanoate. (2R,3S)-3-Isopropylmalate + NAD+ <=> 4-Methyl-2-oxopentanoate + CO2 + NADH + H+ (R10052, EC 1.1.1.85). Catalysed by 3-isopropylmalate dehydrogenase: Mboo_2077.
* L-Aspartate <=> Oxaloacetate. L-Aspartate + 2-Oxoglutarate <=> Oxaloacetate + L-Glutamate (R00355, EC 2.6.1.1). Catalysed by aspartate aminotransferase: Mboo_0056, Mboo_1200.
* L-Aspartate => L-Asparagine. ATP + L-Aspartate + L-Glutamine + H2O <=> AMP + Diphosphate + L-Asparagine + L-Glutamate (R00578, EC 6.3.5.4). Catalysed by asparagine synthase (glutamine-hydrolysing): Mboo_0855, Mboo_2442.
* L-Glutamate => L-Glutamine. ATP + L-Glutamate + Ammonia <=> ADP + Orthophosphate + L-Glutamine (R00253, EC 6.3.1.2). Catalysed by glutamine synthetase: Mboo_1689, Mboo_1947.
* Glycine <=> L-Serine. 5,10-Methylenetetrahydrofolate + Glycine + H2O <=> Tetrahydrofolate + L-Serine (R00945, EC 2.1.2.1). Catalysed by glycine hydroxymethyltransferase: Mboo_2187.
* D-Fructose 6-phosphate <=> D-Fructose 1,6-bisphosphate. ADP + D-Fructose 6-phosphate <=> AMP + D-Fructose 1,6-bisphosphate (R05805, EC 2.7.1.146). Catalysed by ADP-dependent phosphofructokinase/glucokinase: Mboo_1525.
* O-Phospho-L-serine => L-Cysteine. O-Phospho-L-serine + Hydrogen sulfide <=> L-Cysteine + Orthophosphate (R07274, EC 2.5.1.47). Catalysed by cysteine synthase: Mboo_0420, Mboo_1983.
* L-Histidinol => L-Histidine. L-Histidinol + 2 NAD+ + H2O <=> L-Histidine + 2 NADH + 2 H+ (R01158, EC 1.1.1.23). Catalysed by histidinol dehydrogenase: Mboo_2149.
* L-Leucine <=> 4-Methyl-2-oxopentanoate. L-Leucine + 2-Oxoglutarate <=> 4-Methyl-2-oxopentanoate + L-Glutamate (R01090, EC 2.6.1.42). Catalysed by branched-chain amino acid aminotransferase: Mboo_1421.

The pathway described above: Biosynthesis of amino acids - Methanoregula boonei
KEGG pathway mbn01230
Class: Pathway map

Modules complete in this genome
* Lysine biosynthesis, DAP aminotransferase pathway, aspartate => lysine (M00527)
* Valine/isoleucine biosynthesis, pyruvate => valine / 2-oxobutanoate => isoleucine (M00019)
* Cysteine biosynthesis, serine => cysteine (M00021)
* Tryptophan biosynthesis, chorismate => tryptophan (M00023)
* Histidine biosynthesis, PRPP => histidine (M00026)
* Ornithine biosynthesis, glutamate => ornithine (M00028)
* Cysteine biosynthesis, homocysteine + serine => cysteine (M00338)
* Formaldehyde assimilation, ribulose monophosphate pathway (M00345)
* PRPP biosynthesis, ribose-5P => PRPP (M00005)
* Isoleucine biosynthesis, pyruvate => 2-oxobutanoate (M00535)
* 2-Oxocarboxylic acid chain extension, 2-oxoglutarate => 2-oxoadipate => 2-oxopimelate => 2-oxosuberate (M00608)
* Pentose phosphate pathway, archaea, fructose-6P => ribose-5P (M00580)
* Leucine biosynthesis, 2-oxoisovalerate => 2-oxoisocaproate (M00432)
* Arginine biosynthesis, ornithine => arginine (M00844)
